Naphthalene degradation in Bartonella quintana RM-11
Subsystem of KBase model GCF_000294715.1, a genome-scale metabolic model of Bartonella quintana RM-11. It holds 3 reactions and 1 gene.
The model file names no subsystems; reactions are grouped by the subsystem or pathway that their identifiers have in BiGG, VMH, KEGG or MetaCyc, so a group may be only a fragment of its pathway.

1. salicylate,NADH:oxygen oxidoreductase (1-hydroxylating,decarboxylating) (rxn04724_c0), EC 1.14.13.1
   NADH + O2 + 2 H+ + 3-Methylsalicylate → H2O + NAD + CO2 + 3-Methylcatechol  (cytosol)
   Genes: RM11_RS03810

2. salicylate,NADH:oxygen oxidoreductase (1-hydroxylating,decarboxylating) (rxn04748_c0), EC 1.14.13.1
   NADH + O2 + 2 H+ + m-Cresotic acid → H2O + NAD + CO2 + 4-Methylcatechol  (cytosol)
   Genes: RM11_RS03810

3. salicylate,NADH:oxygen oxidoreductase (1-hydroxylating,decarboxylating) (rxn04745_c0), EC 1.14.13.1
   NADH + O2 + 2 H+ + 4-Hydroxymethylsalicylate → H2O + NAD + CO2 + 4-Hydroxymethylcatechol  (cytosol)
   Genes: RM11_RS03810